Path2Models BMID000000140313: Aminoacyl-tRNA biosynthesis
Organism: Streptomyces bingchenggensis (strain BCW-1)
25 reactions and 60 genes.
The model assigns no subsystems; reactions are grouped by the KEGG pathway of their KEGG reaction, so a group may be only a fragment of its pathway. Arrows are two-way because the pipeline did not curate directions.

- (6S)-5,6,7,8-tetrahydrofolate + N-formylmethionyl-tRNA(fMet) ⇌ 10-formyltetrahydrofolate(2-) + Met-tRNA(Met) in the intracellular. 10-Formyltetrahydrofolate:L-methionyl-tRNA N-formyltransferase (EC 2.1.2.9), encoded by SBI_02351 or SBI_03168.
- H(+) + diphosphate(3-) + AMP + Met-tRNA(Met) ⇌ ATP + L-methionine zwitterion + tRNA(Met) in the intracellular. L-Methionine:tRNAMet ligase (AMP-forming) (EC 6.1.1.10), encoded by SBI_00459 or SBI_05482 or MetaCyc_GHKA_460_MONOMER or MetaCyc_GHKA_5524_MONOMER.
- H(+) + ATP + L-cysteine zwitterion + tRNA(Cys) ⇌ diphosphate(3-) + AMP + L-cysteinyl-tRNA(Cys) in the intracellular. L-Cysteine:tRNA(Cys) ligase (AMP-forming) (EC 6.1.1.16), encoded by SBI_04988 or MetaCyc_GHKA_5018_MONOMER or MetaCyc_GHKA_8535_MONOMER.
- ATP + L-glutamate + tRNA(Glu) ⇌ diphosphate(3-) + AMP + L-glutamyl-tRNA(Glu) in the intracellular. L-glutamate:tRNA(Glu) ligase (AMP-forming) (EC 6.1.1.17, 6.1.1.24), encoded by SBI_03515 or MetaCyc_GHKA_3537_MONOMER.
- H2O + ATP + L-glutamine zwitterion + L-glutamyl-tRNA(Glu) ⇌ 2 H(+) + ADP + L-glutamate + Gln-tRNA(Gln) + phosphate in the intracellular. Glu-tRNA(Gln):L-glutamine amido-ligase(ADP-forming) (EC 6.3.5.7), encoded by SBI_00606 or SBI_03572 or SBI_03574 or SBI_03575 or SBI_06827 or MetaCyc_GHKA_3594_MONOMER or MetaCyc_GHKA_3596_MONOMER or MetaCyc_GHKA_3597_MONOMER.
- H(+) + diphosphate(3-) + AMP + Gln-tRNA(Gln) ⇌ ATP + L-glutamine zwitterion + tRNA(Gln) in the intracellular. L-Glutamine:tRNA(Gln) ligase (AMP-forming) (EC 6.1.1.18), no gene assigned.
- H2O + ATP + L-glutamine zwitterion + L-aspartyl-tRNA(Asn) ⇌ 2 H(+) + ADP + L-glutamate + Asn-tRNA(Asn) + phosphate in the intracellular. Asp-tRNA(Asn):L-glutamine amido-ligase (ADP-forming) (EC 6.3.5.6), encoded by SBI_00606 or SBI_03572 or SBI_03574 or SBI_03575 or SBI_06827.
- H(+) + diphosphate(3-) + AMP + Asn-tRNA(Asn) ⇌ L-asparagine zwitterion + ATP + tRNA(Asn) in the intracellular. L-Asparagine:tRNA(Asn) ligase (AMP-forming) (EC 6.1.1.22), encoded by SBI_00951.
- H(+) + ATP + tRNA(Gln) + L-glutamate ⇌ diphosphate(3-) + AMP + L-glutamyl-tRNA(Glu) in the intracellular. L-Glutamate:tRNA(Gln) ligase (AMP-forming) (EC 6.1.1.24), encoded by MetaCyc_GHKA_3537_MONOMER.
- H(+) + diphosphate(3-) + AMP + L-isoleucyl-tRNA(Ile) ⇌ L-isoleucine zwitterion + ATP + tRNA(Ile) in the intracellular. L-Isoleucine:tRNA(Ile) ligase (AMP-forming) (EC 6.1.1.5), encoded by SBI_07887 or MetaCyc_GHKA_7965_MONOMER.
- H(+) + diphosphate(3-) + AMP + L-histidyl-tRNA(His) ⇌ L-histidine zwitterion + ATP + tRNA(His) in the intracellular. L-Histidine:tRNA(His) ligase (AMP-forming) (EC 6.1.1.21), encoded by SBI_02385 or MetaCyc_GHKA_2389_MONOMER.
- H(+) + diphosphate(3-) + AMP + L-phenylalanyl-tRNA(Phe) ⇌ ATP + tRNA(Phe) + L-phenylalanine in the intracellular. L-Phenylalanine:tRNA(Ala) ligase (AMP-forming) (EC 6.1.1.20), encoded by SBI_02539 or SBI_02540 or MetaCyc_GHKA_2551_MONOMER or MetaCyc_GHKA_2552_MONOMER.
- 2 H(+) + diphosphate(3-) + AMP + Arg-tRNA(Arg) ⇌ ATP + L-argininium(1+) + tRNA(Arg) in the intracellular. L-Arginine:tRNA(Arg) ligase (AMP-forming) (EC 6.1.1.19), encoded by SBI_03798 or SBI_06025 or MetaCyc_GHKA_3820_MONOMER or MetaCyc_GHKA_6082_MONOMER.
- H(+) + diphosphate(3-) + AMP + glycyl-tRNA(Gly) ⇌ glycine + ATP + tRNA(Gly) in the intracellular. glycine:tRNA(Gly) ligase (AMP-forming) (EC 6.1.1.14), encoded by SBI_07240 or MetaCyc_GHKA_7314_MONOMER.
- ATP + L-aspartate(1-) + tRNA(Asp) ⇌ diphosphate(3-) + AMP + L-aspartyl-tRNA(Asn) in the intracellular. L-Aspartate:tRNA(Asp) ligase (AMP-forming) (EC 6.1.1.12, 6.1.1.23), encoded by SBI_05477 or MetaCyc_GHKA_5519_MONOMER.
- H(+) + diphosphate(3-) + AMP + L-seryl-tRNA(Ser) ⇌ ATP + L-serine + tRNA(Ser) in the intracellular. L-Serine:tRNA(Ser) ligase (AMP-forming) (EC 6.1.1.11), encoded by SBI_05289 or MetaCyc_GHKA_5328_MONOMER.
- H(+) + ATP + L-serine + tRNA(Sec) ⇌ diphosphate(3-) + AMP + L-seryl-tRNA(Sec) in the intracellular. L-serine:tRNASec ligase (AMP-forming) (EC 6.1.1.11), encoded by SBI_05289 or MetaCyc_GHKA_5328_MONOMER.
- H(+) + diphosphate(3-) + AMP + L-valyl-tRNA(Val) ⇌ L-valine zwitterion + ATP + tRNA(Val) in the intracellular. L-Valine:tRNAVal ligase (AMP-forming) (EC 6.1.1.9), encoded by SBI_07112 or MetaCyc_GHKA_7184_MONOMER.
- H(+) + diphosphate(3-) + AMP + Ala-tRNA(Ala) ⇌ ATP + L-alanine zwitterion + tRNA(Ala) in the intracellular. L-Alanine:tRNA(Ala) ligase (AMP-forming) (EC 6.1.1.7), encoded by SBI_02378 or MetaCyc_GHKA_2382_MONOMER.
- H(+) + ATP + L-lysinium(1+) + MNXM95609 ⇌ diphosphate(3-) + AMP + L-lysyl-tRNA(Lys) in the intracellular. L-Lysine:tRNALys ligase (AMP-forming) (EC 6.1.1.6), encoded by SBI_05928 or SBI_06026 or SBI_07794 or MetaCyc_GHKA_6083_MONOMER.
- H(+) + diphosphate(3-) + AMP + Leu-tRNA(Leu) ⇌ L-leucine zwitterion + ATP + tRNA(Leu) in the intracellular. L-Leucine:tRNA(Leu) ligase (AMP-forming) (EC 6.1.1.4), encoded by SBI_07144 or MetaCyc_GHKA_7218_MONOMER.
- H(+) + diphosphate(3-) + AMP + L-threonyl-tRNA(Thr) ⇌ L-threonine zwitterion + ATP + tRNA(Thr) in the intracellular. L-Threonine:tRNA(Thr) ligase (AMP-forming) (EC 6.1.1.3), encoded by SBI_02409 or MetaCyc_GHKA_2413_MONOMER.
- H(+) + diphosphate(3-) + AMP + L-tryptophyl-tRNA(Trp) ⇌ ATP + tRNA(Trp) + L-tryptophan zwitterion in the intracellular. L-Tryptophan -tRNA(Trp) ligase (AMP-forming) (EC 6.1.1.2), encoded by SBI_04722 or SBI_05996 or MetaCyc_GHKA_4751_MONOMER or MetaCyc_GHKA_6050_MONOMER.
- H(+) + diphosphate(3-) + AMP + L-tyrosyl-tRNA(Tyr) ⇌ ATP + L-tyrosine zwitterion + tRNA(Tyr) in the intracellular. L-Tyrosine:tRNA(Tyr) ligase (AMP-forming) (EC 6.1.1.1), encoded by SBI_08171 or MetaCyc_GHKA_8249_MONOMER.
- H(+) + diphosphate(3-) + AMP + L-prolyl-tRNA(Pro) ⇌ L-proline + ATP + tRNA(Pro) in the intracellular. L-proline:tRNA(Pro) ligase (AMP-forming) (EC 6.1.1.15), encoded by SBI_03408 or SBI_03469 or MetaCyc_GHKA_3425_MONOMER or MetaCyc_GHKA_3486_MONOMER.